lane121s003964_megahit (franciscozorrilla/soil_auxo): Carbohydrates and related molecules
Organism: an organism or community that the file does not name
13 reactions and 16 genes.
The model file names no subsystems; reactions are grouped by the subsystem or pathway that their identifiers have in BiGG, VMH, KEGG or MetaCyc, so a group may be only a fragment of its pathway.

1. Aldehyde dehydrogenase  propanal  NAD (ALDD3)
   H2O + NAD+ + Propanal -> 2 H+ + NADH + Propionate (n-C3:0)  (cytosol)
   Genes: k141_37_flag_0_multi_311_3333_len_968611_30 or k141_37_flag_0_multi_311_3333_len_968611_422 or k141_69_flag_0_multi_326_6397_len_235644_86

2. Aldehyde dehydrogenase  aminoacetaldehyde  NAD (ALDD31_1)
   Aminoacetaldehyde C2H5NO + H2O + NAD+ -> Glycine + 2 H+ + NADH  (cytosol)
   Genes: k141_37_flag_0_multi_311_3333_len_968611_30 or k141_37_flag_0_multi_311_3333_len_968611_422 or k141_69_flag_0_multi_326_6397_len_235644_86

3. Aldehyde dehydrogenase  methylmalonate semialdehyde  NAD (ALDD4x)
   H2O + S Methylmalonate semialdehyde + NAD+ -> 2 H+ + Methylmalonate + NADH  (cytosol)
   Genes: k141_37_flag_0_multi_311_3333_len_968611_30 or k141_37_flag_0_multi_311_3333_len_968611_422 or k141_69_flag_0_multi_326_6397_len_235644_86

4. Aldehyde dehydrogenase  hexanal  NAD (ALDD6), EC 1.2.1.3, 1.2.1.36, 1.2.1.48, 1.2.1.5
   H2O + Hexanal + NAD+ -> 2 H+ + Hexanoate (n-C6:0) + NADH  (cytosol)
   Genes: k141_37_flag_0_multi_311_3333_len_968611_30 or k141_37_flag_0_multi_311_3333_len_968611_422 or k141_69_flag_0_multi_326_6397_len_235644_86

5. Arabinose reductase (ARABRr), EC 1.1.1.2, 1.1.1.21
   L-Arabinose + H+ + NADPH <-> L Arabinitol + NADP+  (cytosol)
   Genes: k141_37_flag_0_multi_311_3333_len_968611_69 or k141_73_flag_0_multi_308_3876_len_1381611_187

6. FORAMD, EC 3.5.1.49
   Formamide + H2O -> Formate + Ammonium  (cytosol)
   Genes: k141_73_flag_0_multi_308_3876_len_1381611_153

7. Glyoxalate carboligase (GLXCBL), EC 4.1.1.47
   2 Glyoxylate + H+ -> 2 Hydroxy 3 oxopropanoate + CO2  (cytosol)
   Genes: k141_37_flag_0_multi_311_3333_len_968611_796

8. 2 hydroxy 3 oxopropionate reductase  NAD (HOXPRx), EC 1.1.1.60
   (R)-Glycerate + NAD+ <-> 2 Hydroxy 3 oxopropanoate + H+ + NADH  (cytosol)
   Genes: k141_37_flag_0_multi_311_3333_len_968611_490

9. Gluconokinase (GNKr), EC 2.7.1.12
   ATP + D Gluconate <-> 6-Phospho-D-gluconate + ADP + H+  (cytosol)
   Genes: k141_77_flag_1_multi_352_9859_len_598219_118

10. Maltodextrin glucosidase  dextrin (MLTG6)
   Dextrin + 2 H2O -> 2 D-Glucose  (cytosol)
   Genes: k141_77_flag_1_multi_352_9859_len_598219_410

11. Salicin 6 phosphate glucohydrolase (S6PG), EC 3.2.1.86
   H2O + Salicin 6-phosphate -> 2 Hydroxymethyl phenol + D-Glucose 6-phosphate  (cytosol)
   Genes: k141_37_flag_0_multi_311_3333_len_968611_889 or k141_59_flag_0_multi_321_9768_len_331806_179

12. Succinate dehydrogenase (SUCD5_BS)
   FADH2 [cytosol] + 2 H+ [extracellular space] + Menaquinone 7 [cytosol] -> FAD [cytosol] + 2 H+ [cytosol] + Menaquinol 7 [cytosol]
   Genes: k141_73_flag_0_multi_308_3876_len_1381611_389 and k141_73_flag_0_multi_308_3876_len_1381611_390 and k141_73_flag_0_multi_308_3876_len_1381611_391

13. Tartrate decarboxylase (TARTDC), EC 4.1.1.73
   H+ + L-tartrate -> CO2 + (R)-Glycerate  (cytosol)
   Genes: k141_73_flag_0_multi_308_3876_len_1381611_192